Gut microbiome atlas model msp_1019: Nicotinate and nicotinamide metabolism
Organism: Oxalobacter formigenes 1 (metagenomic species pangenome msp_1019)
14 reactions.
The model file names no subsystems; reactions are grouped by the subsystem or pathway that their identifiers have in BiGG, VMH, KEGG or MetaCyc, so a group may be only a fragment of its pathway.

1. ATP:NAD+ 2'-phosphotransferase, EC 2.7.1.23
   ATP + NAD → NADP + ADP  (cytosol)

2. ATP:nicotinamide-nucleotide adenylyltransferase, EC 2.7.7.1, 2.7.7.18
   ATP + Nicotinamide ribonucleotide ⇌ NAD + PPi  (cytosol)

3. L-aspartate oxidase, EC 1.4.3.16
   O2 + L-Aspartate → H2O2 + H+ + Iminoaspartate  (cytosol)

4. quinolinate synthase, EC 2.5.1.72
   Glycerone-phosphate + Iminoaspartate → 2 H2O + Phosphate + H+ + Quinolinate  (cytosol)

5. Nicotinate-nucleotide:pyrophosphate phosphoribosyltransferase, EC 2.4.2.19
   CO2 + PPi + Nicotinate ribonucleotide ⇌ 2 H+ + PRPP + Quinolinate  (cytosol)

6. Nicotinamide-D-ribonucleotide amidohydrolase, EC 3.5.1.42
   H2O + Nicotinamide ribonucleotide → NH3 + Nicotinate ribonucleotide  (cytosol)

7. ATP:nicotinamide-nucleotide adenylyltransferase, EC 2.7.7.1, 2.7.7.18
   ATP + Nicotinate ribonucleotide ⇌ PPi + Deamido-NAD  (cytosol)

8. Deamido-NAD+:L-glutamine amido-ligase (AMP-forming), EC 6.3.5.1
   H2O + ATP + L-Glutamine + Deamido-NAD → NAD + PPi + AMP + L-Glutamate  (cytosol)

9. Nicotinate D-ribonucleotide phosphohydrolase, EC 3.1.3.5
   H2O + Nicotinate ribonucleotide → Phosphate + H+ + Nicotinate D-ribonucleoside  (cytosol)

10. Nicotinate D-ribonucleoside:orthophosphate ribosyltransferase, EC 2.4.2.1
   Phosphate + Nicotinate D-ribonucleoside ⇌ Niacin + Ribose 1-phosphate  (cytosol)

11. N-Ribosylnicotinamide:orthophosphate ribosyltransferase, EC 2.4.2.1
   Phosphate + N-Ribosylnicotinamide ⇌ Nicotinamide + Ribose 1-phosphate  (cytosol)

12. Nicotinamide amidohydrolase, EC 3.5.1.19
   H2O + Nicotinamide → NH3 + Niacin  (cytosol)

13. Nicotinamide ribonucleotide phosphohydrolase, EC 3.1.3.5
   H2O + Nicotinamide ribonucleotide → Phosphate + H+ + N-Ribosylnicotinamide  (cytosol)

14. 2,3-Dimethylmalate hydro-lyase, EC 4.2.1.85
   2,3-Dimethylmalate ⇌ H2O + Dimethylmaleic acid  (cytosol)